# De Novo Triacylglycerol Biosynthesis TG(16:1(9Z)/16:1(9Z)/22:2(13Z,16Z)) (SMP0089503, PW090523)

Organism: Rattus norvegicus
Category: Metabolic

## Summary
A triglyceride (TG, triacylglycerol, TAG, or triacylglyceride) is an ester derived from glycerol and three fatty acids. Triglycerides are the main constituents of body fat in humans and other animals, as well as vegetable fat. They are also present in the blood to enable the bidirectional transference of adipose fat and blood glucose from the liver, and are a major component of human skin oils (Wikipedia). De novo biosynthesis of triglycerides is also known as the phosphatidic acid pathway, and it is mainly associated with the liver and adipose tissue. All membrane-localized enzymes are coloured dark green in the image. First, dihydroxyacetone phosphate (or glycerone phosphate) from glycolysis is used by the cytosolic enzyme glycerol-3-phosphate dehydrogenase [NAD(+)] to synthesize sn-glycerol 3-phosphate. Second, the mitochondrial outer membrane enzyme glycerol-3-phosphate acyltransferase esterifies an acyl-group to the sn-1 position of sn-glycerol 3-phosphate to form 1-acyl-sn-glycerol 3-phosphate (lysophosphatidic acid or LPA). The next three steps are localized to the endoplasmic reticulum membrane. The enzyme 1-acyl-sn-glycerol-3-phosphate acyltransferase converts LPA into phosphatidic acid (1,2-diacyl-sn-glycerol 3-phosphate) by esterifying an acyl-group to the sn-2 position of the glycerol backbone. Next, magnesium-dependent phosphatidate phosphatase catalyzes the conversion of phosphatidic acid into diacylglycerol. Last, the enzyme diacylglycerol O-acyltransferase synthesizes triacylglycerol from diacylglycerol and a fatty acyl-CoA.

## Reactions and transport
1. NADH + Dihydroxyacetone phosphate + Hydrogen Ion => NAD + Glycerol 3-phosphate; enzyme: Glycerol-3-phosphate dehydrogenase [NAD(+)], cytoplasmic (Gpd1l)
2. Palmitoleyl-CoA + Glycerol 3-phosphate => Coenzyme A + LPA(16:1(9Z)/0:0); enzyme: Glycerol-3-phosphate acyltransferase 2, mitochondrial (Gpat2)
3. Transport: LPA(16:1(9Z)/0:0) [Mitochondrial Outer Membrane] => LPA(16:1(9Z)/0:0) [Endoplasmic Reticulum Membrane]
4. LPA(16:1(9Z)/0:0) + Palmitoleyl-CoA => Coenzyme A + PA(16:1(9Z)/16:1(9Z)); enzyme: 1-acylglycerol-3-phosphate O-acyltransferase 1
5. Water + PA(16:1(9Z)/16:1(9Z)) => DG(16:1(9Z)/16:1(9Z)/0:0) + Phosphate; enzyme: Lipin 2
6. DG(16:1(9Z)/16:1(9Z)/0:0) + Docosadienoyl-CoA => Coenzyme A + TG(16:1(9Z)/16:1(9Z)/22:2(13Z,16Z)); enzyme: Diacylglycerol O-acyltransferase (Dgat1)

## Linked pathways
Glycolysis via Dihydroxyacetone phosphate

## Proteins
Glycerol-3-phosphate dehydrogenase [NAD(+)] (Gpd1l, D3ZAP9); Glycerol-3-phosphate acyltransferase 2, mitochondrial (Gpat2, D3ZI76); 1-acylglycerol-3-phosphate O-acyltransferase 1; Lipin 2; Diacylglycerol O-acyltransferase 1 (Dgat1, Q9ERM3)

## Metabolites
Coenzyme A; DG(16:1(9Z)/16:1(9Z)/0:0); Dihydroxyacetone phosphate; Docosadienoyl-CoA; Glycerol 3-phosphate; Hydrogen Ion; LPA(16:1(9Z)/0:0); NAD; NADH; PA(16:1(9Z)/16:1(9Z)); Palmitoleyl-CoA; Phosphate; TG(16:1(9Z)/16:1(9Z)/22:2(13Z,16Z)); Water